Homologous recombination - Rhodococcus sp. D-6
KEGG pathway rhox03440
Organism: Rhodococcus sp. D-6 (Prokaryotes > Bacteria > Actinomycetota > Rhodococcus)
Genes are placed on KEGG's reference pathway by orthology. The organism may not use every step.
Class: Genetic Information Processing > Replication and repair

## Genes
* RBB84_18635: single-stranded DNA-binding protein [K03111]
* RBB84_20555: single-stranded DNA-binding protein [K03111]
* recF (RBB84_21105): (GenBank) DNA replication/repair protein RecF [K03629]
* recO (RBB84_10300): (GenBank) DNA repair protein RecO [K03584]
* recR (RBB84_22840): (GenBank) recombination mediator RecR [K06187]
* recA (RBB84_05715): (GenBank) recombinase RecA [K03553]
* polA (RBB84_08995): (GenBank) DNA polymerase I [K02335; EC 2.7.7.7]
* ruvA (RBB84_06240): (GenBank) Holliday junction branch migration protein RuvA [K03550]
* ruvB (RBB84_06245): (GenBank) Holliday junction branch migration DNA helicase RuvB [K03551; EC 5.6.2.4]
* ruvC (RBB84_06235): (GenBank) crossover junction endodeoxyribonuclease RuvC [K01159; EC 3.1.21.10]
* recG (RBB84_05095): (GenBank) ATP-dependent DNA helicase RecG [K03655; EC 5.6.2.4]
* RBB84_19115: ATP-dependent DNA helicase RecG [K03655; EC 5.6.2.4]
* RBB84_01880: UvrD-helicase domain-containing protein [K03582; EC 3.1.11.5]
* recC (RBB84_01875): (GenBank) exodeoxyribonuclease V subunit gamma [K03583; EC 3.1.11.5]
* recD (RBB84_01885): (GenBank) exodeoxyribonuclease V subunit alpha [K03581; EC 3.1.11.5]
* dnaE (RBB84_09570): (GenBank) DNA polymerase III subunit alpha [K02337; EC 2.7.7.7]
* dnaN (RBB84_21100): (GenBank) DNA polymerase III subunit beta [K02338; EC 2.7.7.7]
* RBB84_22710: DNA polymerase III subunit gamma and tau [K02343; EC 2.7.7.7]
* holA (RBB84_10470): (GenBank) DNA polymerase III subunit delta [K02340; EC 2.7.7.7]
* RBB84_23210: DNA polymerase III subunit delta' [K02341; EC 2.7.7.7]
* RBB84_03350: TerD family protein [K02342; EC 2.7.7.7]
* RBB84_09840: DEDD exonuclease domain-containing protein [K02342; EC 2.7.7.7]
* RBB84_16935: 3'-5' exonuclease [K02342; EC 2.7.7.7]
* RBB84_06560: primosomal protein N' [K04066; EC 5.6.2.4]
